# Lysine biosynthesis - Prochlorococcus marinus MIT 9312
KEGG pathway pmi00300
Organism: Prochlorococcus marinus MIT 9312 (Prokaryotes > Bacteria > Cyanobacteriota > Prochlorococcus)
Projected from a reference pathway through KEGG orthologs, so not all of it need apply to this organism.
Class: Metabolism > Amino acid metabolism

Lysine biosynthesis, DAP aminotransferase pathway, aspartate => lysine (module M00527, complete in this genome):
1) L-Aspartate => 4-Phospho-L-aspartate. ATP + L-Aspartate <=> ADP + 4-Phospho-L-aspartate (R00480, EC 2.7.2.4). Catalysed by aspartate kinase: PMT9312_1740.
2) 4-Phospho-L-aspartate => L-Aspartate 4-semialdehyde. L-Aspartate 4-semialdehyde + Orthophosphate + NADP+ <=> 4-Phospho-L-aspartate + NADPH + H+ (R02291, EC 1.2.1.11). Catalysed by aspartate-semialdehyde dehydrogenase: PMT9312_1746.
3) L-Aspartate 4-semialdehyde => (2S,4S)-4-Hydroxy-2,3,4,5-tetrahydrodipicolinate. L-Aspartate 4-semialdehyde + Pyruvate <=> (2S,4S)-4-Hydroxy-2,3,4,5-tetrahydrodipicolinate + H2O (R10147, EC 4.3.3.7). Catalysed by 4-hydroxy-tetrahydrodipicolinate synthase: PMT9312_1745.
4) (2S,4S)-4-Hydroxy-2,3,4,5-tetrahydrodipicolinate => 2,3,4,5-Tetrahydrodipicolinate. 2,3,4,5-Tetrahydrodipicolinate + NAD+ + H2O <=> (2S,4S)-4-Hydroxy-2,3,4,5-tetrahydrodipicolinate + NADH + H+ (R04198, EC 1.17.1.8). Catalysed by 4-hydroxy-tetrahydrodipicolinate reductase: PMT9312_0968. Alternatively: 2,3,4,5-Tetrahydrodipicolinate + NADP+ + H2O <=> (2S,4S)-4-Hydroxy-2,3,4,5-tetrahydrodipicolinate + NADPH + H+ (R04199, EC 1.17.1.8). Catalysed by 4-hydroxy-tetrahydrodipicolinate reductase: PMT9312_0968.
5) 2,3,4,5-Tetrahydrodipicolinate <=> LL-2,6-Diaminoheptanedioate. LL-2,6-Diaminoheptanedioate + 2-Oxoglutarate <=> 2,3,4,5-Tetrahydrodipicolinate + L-Glutamate + H2O (R07613, EC 2.6.1.83). Catalysed by LL-diaminopimelate aminotransferase: PMT9312_1592.
6) LL-2,6-Diaminoheptanedioate <=> meso-2,6-Diaminoheptanedioate (R02735, EC 5.1.1.7). Catalysed by diaminopimelate epimerase: PMT9312_0912.
7) meso-2,6-Diaminoheptanedioate => L-Lysine. meso-2,6-Diaminoheptanedioate <=> L-Lysine + CO2 (R00451, EC 4.1.1.20). Catalysed by diaminopimelate decarboxylase: PMT9312_1101.

Further reactions:
  N-Succinyl-2-L-amino-6-oxoheptanedioate <=> N-Succinyl-LL-2,6-diaminoheptanedioate. N-Succinyl-LL-2,6-diaminoheptanedioate + 2-Oxoglutarate <=> N-Succinyl-2-L-amino-6-oxoheptanedioate + L-Glutamate (R04475, EC 2.6.1.17). Catalysed by acetylornithine/N-succinyldiaminopimelate aminotransferase: PMT9312_1397.
  meso-2,6-Diaminoheptanedioate => UDP-N-acetylmuramoyl-L-alanyl-gamma-D-glutamyl-meso-2,6-diaminopimelate. ATP + UDP-N-acetylmuramoyl-L-alanyl-D-glutamate + meso-2,6-Diaminoheptanedioate <=> ADP + Orthophosphate + UDP-N-acetylmuramoyl-L-alanyl-gamma-D-glutamyl-meso-2,6-diaminopimelate (R02788, EC 6.3.2.13). Catalysed by UDP-N-acetylmuramoyl-L-alanyl-D-glutamate--2,6-diaminopimelate ligase: PMT9312_0408.
  UDP-N-acetylmuramoyl-L-alanyl-gamma-D-glutamyl-meso-2,6-diaminopimelate => UDP-N-acetylmuramoyl-L-alanyl-D-glutamyl-6-carboxy-L-lysyl-D-alanyl-D-alanine. ATP + UDP-N-acetylmuramoyl-L-alanyl-gamma-D-glutamyl-meso-2,6-diaminopimelate + D-Alanyl-D-alanine <=> ADP + Orthophosphate + UDP-N-acetylmuramoyl-L-alanyl-D-glutamyl-6-carboxy-L-lysyl-D-alanyl-D-alanine (R04617, EC 6.3.2.10). Catalysed by UDP-N-acetylmuramoyl-tripeptide--D-alanyl-D-alanine ligase: PMT9312_0610.
  L-Homoserine <=> L-Aspartate 4-semialdehyde. L-Homoserine + NAD+ <=> L-Aspartate 4-semialdehyde + NADH + H+ (R01773, EC 1.1.1.3). Catalysed by homoserine dehydrogenase: PMT9312_1062.
  L-Homoserine <=> L-Aspartate 4-semialdehyde. L-Homoserine + NADP+ <=> L-Aspartate 4-semialdehyde + NADPH + H+ (R01775, EC 1.1.1.3). Catalysed by homoserine dehydrogenase: PMT9312_1062.

Compounds on the reference map, across all species:
Acetyl-CoA; 2-Oxoglutarate; L-Lysine; L-Aspartate; L-Homoserine; 2-Oxoadipate; L-Aspartate 4-semialdehyde; N6-(L-1,3-Dicarboxypropyl)-L-lysine; LL-2,6-Diaminoheptanedioate; meso-2,6-Diaminoheptanedioate; L-2-Aminoadipate; (R)-2-Hydroxybutane-1,2,4-tricarboxylate; 4-Phospho-L-aspartate; L-2-Amino-6-oxoheptanedioate; 2,3,4,5-Tetrahydrodipicolinate; (Z)-But-1-ene-1,2,4-tricarboxylate; L-2-Aminoadipate 6-semialdehyde; N6-Acetyl-LL-2,6-diaminoheptanedioate; N-Succinyl-LL-2,6-diaminoheptanedioate; N-Succinyl-2-L-amino-6-oxoheptanedioate; UDP-N-acetylmuramoyl-L-alanyl-gamma-D-glutamyl-meso-2,6-diaminopimelate; UDP-N-acetylmuramoyl-L-alanyl-D-glutamyl-6-carboxy-L-lysyl-D-alanyl-D-alanine; alpha-Aminoadipoyl-S-acyl enzyme; N-Acetyl-L-2-amino-6-oxopimelate; L-2-Aminoadipate adenylate; Homoisocitrate; L-Pyrrolysine; LysW-gamma-L-alpha-aminoadipate; LysW-gamma-L-alpha-aminoadipyl 6-phosphate; LysW-gamma-L-alpha-aminoadipate 6-semialdehyde; LysW-gamma-L-lysine; (2S,4S)-4-Hydroxy-2,3,4,5-tetrahydrodipicolinate; (2R,3R)-3-Methylornithine; (2R,3R)-3-Methylornithinyl-N6-lysine; (2R,3R)-3-Methylglutamyl-5-semialdehyde-N6-lysine

Modules complete in this genome:
  Lysine biosynthesis, DAP aminotransferase pathway, aspartate => lysine (M00527)

Related pathways:
  Glycolysis / Gluconeogenesis; Citrate cycle (TCA cycle); Alanine, aspartate and glutamate metabolism; Glycine, serine and threonine metabolism; Lysine degradation; Peptidoglycan biosynthesis; Pyruvate metabolism
